One subsystem of Path2Models BMID000000141813, a genome-scale metabolic model of Lysinibacillus sphaericus (strain C3-41): 15 reactions and 15 genes.
The model assigns no subsystems; reactions are grouped by the KEGG pathway of their KEGG reaction, so a group may be only a fragment of its pathway. Arrows are two-way because the pipeline did not curate directions.

1. L-Phenylalanine:2-oxoglutarate aminotransferase, EC 2.6.1.1, 2.6.1.24, 2.6.1.42, 2.6.1.5, 2.6.1.57, 2.6.1.58, 2.6.1.60, 2.6.1.7, 2.6.1.9
   2-oxoglutarate + L-phenylalanine <=> keto-phenylpyruvate + L-glutamate  (intracellular)
   Genes: Bsph_1963 or Bsph_2073 or MetaCyc_GJEL_2103_MONOMER

2. D-Phenylalanine:2-oxoglutarate aminotransferase, EC 2.6.1.21
   2-oxoglutarate + D-phenylalanine zwitterion <=> keto-phenylpyruvate + D-glutamate  (intracellular)
   Genes: Bsph_4219

3. L-phenylalanine:NAD+ oxidoreductase (deaminating), EC 1.4.1.20, 1.4.1.9
   H2O + NAD(+) + L-phenylalanine <=> H(+) + NADH(2-) + NH4(+) + keto-phenylpyruvate  (intracellular)
   Genes: Bsph_1963 or Bsph_2073

4. (S)-3-hydroxyacyl-CoA:NAD+ oxidoreductase, EC 1.1.1.157, 1.1.1.35
   H(+) + NADH(2-) + 3-oxoadipyl-CoA(5-) <=> 3-hydroxyadipyl-CoA + NAD(+)  (intracellular)
   Genes: Bsph_0516 or Bsph_0972 or MetaCyc_GJEL_546_MONOMER or MetaCyc_GJEL_563_MONOMER or MetaCyc_GJEL_1991_MONOMER

5. acetaldehyde:NAD+ oxidoreductase (CoA-acetylating), EC 1.2.1.10
   H(+) + NADH(2-) + acetyl-CoA(4-) <=> CoA + acetaldehyde + NAD(+)  (intracellular)

6. Phenylethylalcohol:NAD+ oxidoreductase, EC 1.1.1.1, 1.1.1.90
   H(+) + NADH(2-) + phenylacetaldehyde <=> 2-phenylethanol + NAD(+)  (intracellular)
   Genes: MetaCyc_GJEL_1357_MONOMER or MetaCyc_GJEL_2827_MONOMER or MetaCyc_GJEL_3361_MONOMER

7. L-Phenylalanine:oxygen oxidoreductase (deaminating), EC 1.4.3.2
   H2O + dioxygen + L-phenylalanine <=> NH4(+) + keto-phenylpyruvate + hydrogen peroxide  (intracellular)
   Genes: Bsph_1963 or Bsph_2073

8. L-phenylalanine:pyruvate aminotransferase, EC 2.6.1.58
   pyruvate + L-phenylalanine <=> keto-phenylpyruvate + L-alanine zwitterion  (intracellular)
   Genes: Bsph_1963 or Bsph_2073

9. Succinyl-CoA:acetyl-CoA C-acyltransferase, EC 2.3.1.-, 2.3.1.16, 2.3.1.174
   CoA + 3-oxoadipyl-CoA(5-) <=> acetyl-CoA(4-) + succinyl-CoA(5-)  (intracellular)
   Genes: Bsph_0534

10. S-Adenosyl-L-methionine:caffeoyl-CoA 3-O-methyltransferase, EC 2.1.1.104
   H(+) + S-adenosyl-L-homocysteine + feruloyl-CoA <=> S-adenosyl-L-methionine + caffeoyl-CoA  (intracellular)
   Genes: MetaCyc_GJEL_3843_MONOMER

11. 2-oxepin-2(3H)-ylideneacetyl-CoA hydrolyase, EC 3.7.1.16
   H2O + oxepin-CoA <=> 3-oxo-5,6-dehydrosuberyl-CoA semialdehyde  (intracellular)

12. 3-oxo-5,6-dehydrosuberyl-CoA semialdehyde:NADP+ oxidoreductase, EC 1.17.1.7
   H2O + 3-oxo-5,6-dehydrosuberyl-CoA semialdehyde + NADP(+) <=> 2 H(+) + 3-oxo-5,6-dehydrosuberyl-CoA + NADPH  (intracellular)

13. 2-(1,2-epoxy-1,2-dihydrophenyl)acetyl-CoA isomerase, EC 5.3.3.18
   oxepin-CoA <=> 2-(1,2-epoxy-1,2-dihydrophenyl)acetyl-CoA  (intracellular)
   Genes: MetaCyc_GJEL_419_MONOMER

14. phenylacetyl-CoA:oxygen oxidoreductase (1,2-epoxidizing), EC 1.14.13.149
   H2O + 2-(1,2-epoxy-1,2-dihydrophenyl)acetyl-CoA + NADP(+) <=> H(+) + dioxygen + phenylacetyl-CoA(4-) + NADPH  (intracellular)

15. Phenylacetate:CoA ligase, EC 6.2.1.-, 6.2.1.30
   diphosphate(3-) + AMP + phenylacetyl-CoA(4-) <=> CoA + ATP + phenylacetate  (intracellular)

Subsystem: Phenylalanine metabolism